Cardiolipin Biosynthesis CL(20:4(5Z,8Z,11Z,14Z)/20:4(5Z,8Z,11Z,14Z)/22:5(4Z,7Z,10Z,13Z,16Z)/16:1(9Z)) (SMP0072128, PW073144)

Organism: Mus musculus
Category: Metabolic

Description
Cardiolipin (CL) is an important component of the inner mitochondrial membrane where it constitutes about 20% of the total lipid composition. It is essential for the optimal function of numerous enzymes that are involved in mitochondrial energy metabolism (Wikipedia). Cardiolipin biosynthesis occurs mainly in the mitochondria, but there also exists an alternative synthesis route for CDP-diacylglycerol that takes place in the endoplasmic reticulum. This second route may supplement this pathway. All membrane-localized enzymes are coloured dark green in the image. First, dihydroxyacetone phosphate (or glycerone phosphate) from glycolysis is used by the cytosolic enzyme glycerol-3-phosphate dehydrogenase [NAD(+)] to synthesize sn-glycerol 3-phosphate. Second, the mitochondrial outer membrane enzyme glycerol-3-phosphate acyltransferase esterifies an acyl-group to the sn-1 position of sn-glycerol 3-phosphate to form 1-acyl-sn-glycerol 3-phosphate (lysophosphatidic acid or LPA). Third, the enzyme 1-acyl-sn-glycerol-3-phosphate acyltransferase converts LPA into phosphatidic acid (PA or 1,2-diacyl-sn-glycerol 3-phosphate) by esterifying an acyl-group to the sn-2 position of the glycerol backbone. PA is then transferred to the inner mitochondrial membrane to continue cardiolipin synthesis. Fourth, magnesium-dependent phosphatidate cytidylyltransferase catalyzes the conversion of PA into CDP-diacylglycerol. Fifth, CDP-diacylglycerol--glycerol-3-phosphate 3-phosphatidyltransferase synthesizes phosphatidylglycerophosphate (PGP). Sixth, phosphatidylglycerophosphatase and protein-tyrosine phosphatase dephosphorylates PGP to form phosphatidylglycerol (PG). Last, cardiolipin synthase catalyzes the synthesis of cardiolipin by transferring a phosphatidyl group from a second CDP-diacylglycerol to PG. It requires a divalent metal cation cofactor.

Steps
1. NADH + Dihydroxyacetone phosphate + Hydrogen Ion => NAD + Glycerol 3-phosphate; enzyme: Glycerol-3-phosphate dehydrogenase [NAD(+)], cytoplasmic (Gpd1)
2. Arachidonyl-CoA + Glycerol 3-phosphate => Coenzyme A + LPA(20:4(5Z,8Z,11Z,14Z)/0:0); enzyme: Glycerol-3-phosphate acyltransferase 1, mitochondrial (Gpam)
3. LPA(20:4(5Z,8Z,11Z,14Z)/0:0) + Arachidonyl-CoA => Coenzyme A + PA(20:4(5Z,8Z,11Z,14Z)/20:4(5Z,8Z,11Z,14Z)); enzyme: 1-acyl-sn-glycerol-3-phosphate acyltransferase epsilon (Agpat5)
4. Transport: PA(20:4(5Z,8Z,11Z,14Z)/20:4(5Z,8Z,11Z,14Z)) [Mitochondrial Outer Membrane] => PA(20:4(5Z,8Z,11Z,14Z)/20:4(5Z,8Z,11Z,14Z)) [Mitochondrial Inner Membrane]
5. Cytidine triphosphate + PA(20:4(5Z,8Z,11Z,14Z)/20:4(5Z,8Z,11Z,14Z)) => Pyrophosphate + CDP-DG(20:4(5Z,8Z,11Z,14Z)/20:4(5Z,8Z,11Z,14Z)); enzyme: Phosphatidate cytidylyltransferase 2 (Cds2); EC 2.7.7.41
6. CDP-DG(20:4(5Z,8Z,11Z,14Z)/20:4(5Z,8Z,11Z,14Z)) + Glycerol 3-phosphate => Cytidine monophosphate + PGP(20:4(5Z,8Z,11Z,14Z)/20:4(5Z,8Z,11Z,14Z)); enzyme: CDP-diacylglycerol--glycerol-3-phosphate 3-phosphatidyltransferase, mitochondrial (Pgs1); EC 2.7.8.5
7. Water + PGP(20:4(5Z,8Z,11Z,14Z)/20:4(5Z,8Z,11Z,14Z)) => Phosphate + PG(20:4(5Z,8Z,11Z,14Z)/20:4(5Z,8Z,11Z,14Z)); enzyme: Phosphatidylglycerophosphatase and protein-tyrosine phosphatase 1 (Ptpmt1)
8. CDP-DG(22:5(4Z,7Z,10Z,13Z,16Z)/16:1(9Z)) + PG(20:4(5Z,8Z,11Z,14Z)/20:4(5Z,8Z,11Z,14Z)) => Cytidine monophosphate + CL(20:4(5Z,8Z,11Z,14Z)/20:4(5Z,8Z,11Z,14Z)/22:5(4Z,7Z,10Z,13Z,16Z)/16:1(9Z)); enzyme: Cardiolipin synthase (CMP-forming) (Crls1)

Linked pathways
Glycolysis via Dihydroxyacetone phosphate

Proteins
Glycerol-3-phosphate acyltransferase 1, mitochondrial (Gpam, Q61586); Phosphatidylglycerophosphatase and protein-tyrosine phosphatase 1 (Ptpmt1, Q66GT5); CDP-diacylglycerol--glycerol-3-phosphate 3-phosphatidyltransferase, mitochondrial (Pgs1, Q8BHF7); Phosphatidate cytidylyltransferase 2 (Cds2, Q99L43); 1-acyl-sn-glycerol-3-phosphate acyltransferase epsilon (Agpat5, Q9D1E8); Cardiolipin synthase (CMP-forming) (Crls1, Q80ZM8); Glycerol-3-phosphate dehydrogenase [NAD(+)], cytoplasmic (Gpd1, P13707)

Metabolites
Arachidonyl-CoA; CDP-DG(20:4(5Z,8Z,11Z,14Z)/20:4(5Z,8Z,11Z,14Z)); CDP-DG(22:5(4Z,7Z,10Z,13Z,16Z)/16:1(9Z)); CL(20:4(5Z,8Z,11Z,14Z)/20:4(5Z,8Z,11Z,14Z)/22:5(4Z,7Z,10Z,13Z,16Z)/16:1(9Z)); Coenzyme A; Cytidine monophosphate; Cytidine triphosphate; Dihydroxyacetone phosphate; Glycerol 3-phosphate; Hydrogen Ion; LPA(20:4(5Z,8Z,11Z,14Z)/0:0); NAD; NADH; PA(20:4(5Z,8Z,11Z,14Z)/20:4(5Z,8Z,11Z,14Z)); PG(20:4(5Z,8Z,11Z,14Z)/20:4(5Z,8Z,11Z,14Z)); PGP(20:4(5Z,8Z,11Z,14Z)/20:4(5Z,8Z,11Z,14Z)); Phosphate; Pyrophosphate; Water